One subsystem of Prevotella copri CB7, DSM 18205 (cgj-tang/MAMBO_MCMC_run), a genome-scale metabolic model of Segatella copri DSM 18205: 13 reactions and 24 genes.
The model file names no subsystems; reactions are grouped by the subsystem or pathway that their identifiers have in BiGG, VMH, KEGG or MetaCyc, so a group may be only a fragment of its pathway.

- Citrate <-> Isocitrate in the cytosol. aconitase (EC 4.2.1.3), encoded by 537011.5.peg.1340 or 537011.5.peg.3681.
- cis-Aconitate + H2O <-> Isocitrate in the cytosol. aconitase (half-reaction B, Isocitrate hydro-lyase) (EC 4.2.1.3), encoded by 0000000.0.peg.1340 or 0000000.0.peg.3681.
- Isocitrate + NADP+ -> 2-Oxoglutarate + CO2 + NADPH in the cytosol. isocitrate dehydrogenase (NADP) (EC 1.1.1.42), encoded by 537011.5.peg.1876 or 537011.5.peg.4629.
- Citrate <-> cis-Aconitate + H2O in the cytosol. aconitase (half-reaction A, Citrate hydro-lyase) (EC 4.2.1.3), encoded by 0000000.0.peg.1340 or 0000000.0.peg.3681.
- Citrate + CoA + H+ <-> Acetyl-CoA + H2O + Oxaloacetate in the cytosol. Oxaloacetate synthase, reversible (EC 2.3.3.1, 2.3.3.3, 4.1.3.7), encoded by 537011.5.peg.1341 or 537011.5.peg.3682.
- (S)-malate(2-) + NAD+ <-> H+ + NADH + Oxaloacetate in the cytosol. malate dehydrogenase (EC 1.1.1.37), encoded by 537011.5.peg.1770 or 537011.5.peg.4920.
- ATP + Oxaloacetate <-> ADP + CO2 + Phosphoenolpyruvate in the cytosol. phosphoenolpyruvate carboxykinase (EC 4.1.1.49), encoded by 537011.5.peg.1949 or 537011.5.peg.4288.
- Fumarate + Menaquinol 8 -> Menaquinone 8 + Succinate in the cytosol. fumarate reductase (EC 1.3.99.1), encoded by (0000000.0.peg.4979 and 0000000.0.peg.4980) or (0000000.0.peg.904 and 0000000.0.peg.905).
- Menaquinone 8 + Succinate -> Fumarate + Menaquinol 8 in the cytosol. succinate dehydrogenase (irreversible) (menaquinone8), encoded by (537011.5.peg.4978 and 537011.5.peg.4979 and 537011.5.peg.4980) or (537011.5.peg.903 and 537011.5.peg.904 and 537011.5.peg.905).
- 2-Demethylmenaquinol 8 + Fumarate -> 2-Demethylmenaquinone 8 + Succinate in the cytosol. fumarate reductase (EC 1.3.99.1), encoded by (0000000.0.peg.4979 and 0000000.0.peg.4980) or (0000000.0.peg.904 and 0000000.0.peg.905).
- FAD + Succinate <-> FADH2 + Fumarate in the cytosol. succinate dehydrogenase (EC 1.3.5.2), encoded by (0000000.0.peg.4979 and 0000000.0.peg.4980) or (0000000.0.peg.904 and 0000000.0.peg.905).
- Fumarate + H2O <-> (S)-malate(2-) in the cytosol. fumarase (EC 4.2.1.2), encoded by 537011.5.peg.4102 or 537011.5.peg.576.
- ATP + CoA + Succinate <-> ADP + phosphate + Succinyl-CoA in the cytosol. succinyl-CoA synthetase (ADP-forming) (EC 6.2.1.5), no gene assigned.

Genes: 537011.5.peg.1340, 537011.5.peg.3681, 0000000.0.peg.1340, 0000000.0.peg.3681, 0000000.0.peg.4979, 0000000.0.peg.4980, 0000000.0.peg.904, 0000000.0.peg.905, 537011.5.peg.4102, 537011.5.peg.576, 537011.5.peg.1876, 537011.5.peg.4629, 537011.5.peg.1770, 537011.5.peg.4920, 537011.5.peg.1341, 537011.5.peg.3682, 537011.5.peg.1949, 537011.5.peg.4288, 537011.5.peg.4978, 537011.5.peg.4979, 537011.5.peg.4980, 537011.5.peg.903, 537011.5.peg.904, 537011.5.peg.905

Subsystem: Citric Acid Cycle